GCF_000011065.1-checkpoint (canc1993/cheshire-gapfilling): Cell Envelope Biosynthesis
Organism: an organism or community that the file does not name
108 reactions and 57 genes.
The model file names no subsystems; reactions are grouped by the subsystem or pathway that their identifiers have in BiGG, VMH, KEGG or MetaCyc, so a group may be only a fragment of its pathway.

1. 3-oxoacyl-[acyl-carrier-protein] reductase (n-C4:0), EC 1.1.1.100
   Acetoacetyl-ACP + H+ + NADPH <=> (3R)-3-Hydroxyacyl-[acyl-carrier protein] + NADP+  (cytosol)
   Genes: G_NP_809928_1 or NP_810824.1 or NP_811293.1 or NP_812682.1

2. 3-hydroxyacyl-[acyl-carrier-protein] dehydratase (n-C4:0), EC 4.2.1.58
   (3R)-3-Hydroxyacyl-[acyl-carrier protein] => But-2-enoyl-[acyl-carrier protein] + H2O  (cytosol)
   Genes: NP_813117.1

3. Enoyl-[acyl-carrier-protein] reductase (NADH) (n-C4:0), EC 2.3.1.-
   But-2-enoyl-[acyl-carrier protein] + H+ + NADH => Butyryl-ACP (n-C4:0ACP) + NAD+  (cytosol)
   Genes: NP_810468.1

4. 3-oxoacyl-[acyl-carrier-protein] synthase (n-C6:0), EC 2.3.1.86
   Butyryl-ACP (n-C4:0ACP) + H+ + Malonyl-[acyl-carrier protein] => 3-Oxohexanoyl-[acyl-carrier protein] + Acyl carrier protein + CO2  (cytosol)
   Genes: G_NP_809035_1 or NP_812270.1 or NP_812745.1

5. 3-oxoacyl-[acyl-carrier-protein] reductase (n-C6:0), EC 2.3.1.86
   3-Oxohexanoyl-[acyl-carrier protein] + H+ + NADPH <=> (R)-3-Hydroxyhexanoyl-[acyl-carrier protein] + NADP+  (cytosol)
   Genes: G_NP_809928_1 or NP_810824.1 or NP_811293.1 or NP_812682.1

6. 3-hydroxyacyl-[acyl-carrier-protein] dehydratase (n-C6:0), EC 4.2.1.59
   (R)-3-Hydroxyhexanoyl-[acyl-carrier protein] => H2O + Trans-Hex-2-enoyl-[acyl-carrier protein]  (cytosol)
   Genes: NP_813117.1

7. Enoyl-[acyl-carrier-protein] reductase (NADH) (n-C6:0), EC 2.3.1.-
   H+ + NADH + Trans-Hex-2-enoyl-[acyl-carrier protein] => Hexanoyl-ACP (n-C6:0ACP) + NAD+  (cytosol)
   Genes: NP_810468.1

8. 3-oxoacyl-[acyl-carrier-protein] synthase (n-C8:0), EC 2.3.1.86
   H+ + Hexanoyl-ACP (n-C6:0ACP) + Malonyl-[acyl-carrier protein] => 3-Oxooctanoyl-[acyl-carrier protein] + Acyl carrier protein + CO2  (cytosol)
   Genes: G_NP_809035_1 or NP_812270.1 or NP_812745.1

9. 3-oxoacyl-[acyl-carrier-protein] reductase (n-C8:0), EC 2.3.1.86
   3-Oxooctanoyl-[acyl-carrier protein] + H+ + NADPH <=> (R)-3-Hydroxyoctanoyl-[acyl-carrier protein] + NADP+  (cytosol)
   Genes: G_NP_809928_1 or NP_810824.1 or NP_811293.1 or NP_812682.1

10. 3-hydroxyacyl-[acyl-carrier-protein] dehydratase (n-C8:0), EC 4.2.1.59
   (R)-3-Hydroxyoctanoyl-[acyl-carrier protein] => H2O + Trans-Oct-2-enoyl-[acyl-carrier protein]  (cytosol)
   Genes: NP_813117.1

11. Enoyl-[acyl-carrier-protein] reductase (NADH) (n-C8:0), EC 2.3.1.-
   H+ + NADH + Trans-Oct-2-enoyl-[acyl-carrier protein] => NAD+ + Octanoyl-ACP (n-C8:0ACP)  (cytosol)
   Genes: NP_810468.1

12. 3-oxoacyl-[acyl-carrier-protein] synthase (n-C10:0), EC 2.3.1.86
   H+ + Malonyl-[acyl-carrier protein] + Octanoyl-ACP (n-C8:0ACP) => 3-Oxodecanoyl-[acyl-carrier protein] + Acyl carrier protein + CO2  (cytosol)
   Genes: G_NP_809035_1 or NP_812270.1 or NP_812745.1

13. 3-oxoacyl-[acyl-carrier-protein] reductase (n-C10:0), EC 2.3.1.86
   3-Oxodecanoyl-[acyl-carrier protein] + H+ + NADPH <=> (R)-3-Hydroxydecanoyl-[acyl-carrier protein] + NADP+  (cytosol)
   Genes: G_NP_809928_1 or NP_810824.1 or NP_811293.1 or NP_812682.1

14. 3-hydroxyacyl-[acyl-carrier-protein] dehydratase (n-C10:0), EC 4.2.1.59
   (R)-3-Hydroxydecanoyl-[acyl-carrier protein] => H2O + Trans-Dec-2-enoyl-[acyl-carrier protein]  (cytosol)
   Genes: NP_813117.1

15. Enoyl-[acyl-carrier-protein] reductase (NADH) (n-C10:0), EC 2.3.1.-
   H+ + NADH + Trans-Dec-2-enoyl-[acyl-carrier protein] => Decanoyl-ACP (n-C10:0ACP) + NAD+  (cytosol)
   Genes: NP_810468.1

16. 3-oxoacyl-[acyl-carrier-protein] synthase (n-C12:0), EC 2.3.1.86
   Decanoyl-ACP (n-C10:0ACP) + H+ + Malonyl-[acyl-carrier protein] => 3-Oxododecanoyl-[acyl-carrier protein] + Acyl carrier protein + CO2  (cytosol)
   Genes: G_NP_809035_1 or NP_812270.1 or NP_812745.1

17. 3-oxoacyl-[acyl-carrier-protein] reductase (n-C12:0), EC 2.3.1.86
   3-Oxododecanoyl-[acyl-carrier protein] + H+ + NADPH <=> (R)-3-Hydroxydodecanoyl-[acyl-carrier protein] + NADP+  (cytosol)
   Genes: G_NP_809928_1 or NP_810824.1 or NP_811293.1 or NP_812682.1

18. 3-hydroxyacyl-[acyl-carrier-protein] dehydratase (n-C12:0), EC 4.2.1.59
   (R)-3-Hydroxydodecanoyl-[acyl-carrier protein] => H2O + Trans-Dodec-2-enoyl-[acyl-carrier protein]  (cytosol)
   Genes: NP_813117.1

19. Enoyl-[acyl-carrier-protein] reductase (NADH) (n-C12:0), EC 2.3.1.-
   H+ + NADH + Trans-Dodec-2-enoyl-[acyl-carrier protein] => Dodecanoyl-ACP (n-C12:0ACP) + NAD+  (cytosol)
   Genes: NP_810468.1

20. 3-oxoacyl-[acyl-carrier-protein] synthase (n-C14:0), EC 2.3.1.86
   Dodecanoyl-ACP (n-C12:0ACP) + H+ + Malonyl-[acyl-carrier protein] => 3-Oxotetradecanoyl-[acyl-carrier protein] + Acyl carrier protein + CO2  (cytosol)
   Genes: G_NP_809035_1 or NP_812270.1 or NP_812745.1

21. 3-oxoacyl-[acyl-carrier-protein] reductase (n-C14:0), EC 2.3.1.86
   3-Oxotetradecanoyl-[acyl-carrier protein] + H+ + NADPH <=> (R)-3-Hydroxytetradecanoyl-[acyl-carrier protein] + NADP+  (cytosol)
   Genes: G_NP_809928_1 or NP_810824.1 or NP_811293.1 or NP_812682.1

22. 3-hydroxyacyl-[acyl-carrier-protein] dehydratase (n-C14:0), EC 4.2.1.59
   (R)-3-Hydroxytetradecanoyl-[acyl-carrier protein] => H2O + Trans-Tetradec-2-enoyl-[acyl-carrier protein]  (cytosol)
   Genes: NP_813117.1

23. Enoyl-[acyl-carrier-protein] reductase (NADH) (n-C14:0), EC 2.3.1.-
   H+ + NADH + Trans-Tetradec-2-enoyl-[acyl-carrier protein] => Myristoyl-ACP (n-C14:0ACP) + NAD+  (cytosol)
   Genes: NP_810468.1

24. 3-oxoacyl-[acyl-carrier-protein] synthase (n-C16:0), EC 2.3.1.86
   H+ + Malonyl-[acyl-carrier protein] + Myristoyl-ACP (n-C14:0ACP) => 3-Oxohexadecanoyl-[acyl-carrier protein] + Acyl carrier protein + CO2  (cytosol)
   Genes: G_NP_809035_1 or NP_812270.1 or NP_812745.1

25. 3-oxoacyl-[acyl-carrier-protein] reductase (n-C16:0), EC 2.3.1.86
   3-Oxohexadecanoyl-[acyl-carrier protein] + H+ + NADPH <=> R-3-hydroxypalmitoyl-[acyl-carrier protein] + NADP+  (cytosol)
   Genes: G_NP_809928_1 or NP_810824.1 or NP_811293.1 or NP_812682.1

26. 3-hydroxyacyl-[acyl-carrier-protein] dehydratase (n-C16:0), EC 4.2.1.59
   R-3-hydroxypalmitoyl-[acyl-carrier protein] => H2O + Trans-Hexadec-2-enoyl-[acyl-carrier protein]  (cytosol)
   Genes: NP_813117.1

27. Enoyl-[acyl-carrier-protein] reductase (NADH) (n-C16:0), EC 1.3.1.9
   H+ + NADH + Trans-Hexadec-2-enoyl-[acyl-carrier protein] => NAD+ + Palmitoyl-ACP (n-C16:0ACP)  (cytosol)
   Genes: NP_810468.1

28. 3-oxoacyl-[acyl-carrier-protein] synthase (n-C18:0), EC 2.3.1.41
   H+ + Malonyl-[acyl-carrier protein] + Palmitoyl-ACP (n-C16:0ACP) => 3-Oxooctadecanoyl-[acyl-carrier protein] + Acyl carrier protein + CO2  (cytosol)
   Genes: G_NP_809035_1 or NP_812270.1 or NP_812745.1

29. 3-oxoacyl-[acyl-carrier-protein] reductase (n-C18:0), EC 1.1.1.100
   3-Oxooctadecanoyl-[acyl-carrier protein] + H+ + NADPH <=> (R)-3-Hydroxyoctadecanoyl-[acyl-carrier protein] + NADP+  (cytosol)
   Genes: G_NP_809928_1 or NP_810824.1 or NP_811293.1 or NP_812682.1

30. 3-hydroxyacyl-[acyl-carrier-protein] dehydratase (n-C18:0), EC 4.2.1.61
   (R)-3-Hydroxyoctadecanoyl-[acyl-carrier protein] => H2O + Trans-octadec-2-enoyl-[acyl-carrier protein]  (cytosol)
   Genes: NP_813117.1

31. Enoyl-[acyl-carrier-protein] reductase (NADH) (n-C18:0), EC 1.3.1.9
   H+ + NADH + Trans-octadec-2-enoyl-[acyl-carrier protein] => NAD+ + Octadecanoyl-ACP (n-C18:0ACP)  (cytosol)
   Genes: NP_810468.1

32. Acyl-[acyl-carrier-protein] synthetase (n-C14:0), EC 6.2.1.20
   Acyl carrier protein + ATP + Tetradecanoate (n-C14:0) => AMP + Myristoyl-ACP (n-C14:0ACP) + Diphosphate  (cytosol)
   Genes: G_NP_809597_1 or NP_811067.1 or NP_812271.1 or NP_812462.1

33. Acyl-[acyl-carrier-protein] synthetase  (n-C14:1), EC 6.2.1.20
   Acyl carrier protein + ATP + Tetradecenoate (n-C14:1) => AMP + Diphosphate + Cis-tetradec-7-enoyl-[acyl-carrier protein] (n-C14:1)  (cytosol)
   Genes: G_NP_809597_1 or NP_811067.1 or NP_812271.1 or NP_812462.1

34. 3-oxoacyl-[acyl-carrier-protein] synthase (n-C16:1), EC 2.3.1.41
   H+ + Malonyl-[acyl-carrier protein] + Cis-tetradec-7-enoyl-[acyl-carrier protein] (n-C14:1) => 3-oxo-cis-palm-9-eoyl-[acyl-carrier protein] + Acyl carrier protein + CO2  (cytosol)
   Genes: G_NP_809035_1 or NP_812270.1 or NP_812745.1

35. 3-oxoacyl-[acyl-carrier-protein] reductase (n-C16:1), EC 1.1.1.100
   3-oxo-cis-palm-9-eoyl-[acyl-carrier protein] + H+ + NADPH => (R)-3-hydroxy-cis-palm-9-eoyl-[acyl-carrier protein] + NADP+  (cytosol)
   Genes: G_NP_809928_1 or NP_810824.1 or NP_811293.1 or NP_812682.1

36. 3-hydroxyacyl-[acyl-carrier-protein] dehydratase (n-C16:1), EC 4.2.1.61
   (R)-3-hydroxy-cis-palm-9-eoyl-[acyl-carrier protein] => H2O + Trans-3-cis-9-palmitoleoyl-[acyl-carrier protein]  (cytosol)
   Genes: NP_813117.1

37. Enoyl-[acyl-carrier-protein] reductase (NADH) (n-C16:1), EC 1.3.1.9
   H+ + NADH + Trans-3-cis-9-palmitoleoyl-[acyl-carrier protein] => Cis-hexadec-9-enoyl-[acyl-carrier protein] (n-C16:1) + NAD+  (cytosol)
   Genes: NP_810468.1

38. 3-oxoacyl-[acyl-carrier-protein] synthase (n-C18:1), EC 2.3.1.179
   H+ + Cis-hexadec-9-enoyl-[acyl-carrier protein] (n-C16:1) + Malonyl-[acyl-carrier protein] => 3-oxo-cis-vacc-11-enoyl-[acyl-carrier protein] + Acyl carrier protein + CO2  (cytosol)
   Genes: G_NP_809035_1 or NP_812270.1 or NP_812745.1

39. 3-oxoacyl-[acyl-carrier-protein] reductase (n-C18:1), EC 1.1.1.100
   3-oxo-cis-vacc-11-enoyl-[acyl-carrier protein] + H+ + NADPH => (R)-3-hydroxy-cis-vacc-11-enoyl-[acyl-carrier protein] + NADP+  (cytosol)
   Genes: G_NP_809928_1 or NP_810824.1 or NP_811293.1 or NP_812682.1

40. 3-hydroxyacyl-[acyl-carrier-protein] dehydratase (n-C18:1), EC 4.2.1.61
   (R)-3-hydroxy-cis-vacc-11-enoyl-[acyl-carrier protein] => H2O + Trans-3-cis-11-vacceoyl-[acyl-carrier protein]  (cytosol)
   Genes: NP_813117.1

41. Enoyl-[acyl-carrier-protein] reductase (NADH) (n-C18:1), EC 1.3.1.9
   H+ + NADH + Trans-3-cis-11-vacceoyl-[acyl-carrier protein] => NAD+ + Cis-octadec-11-enoyl-[acyl-carrier protein] (n-C18:1)  (cytosol)
   Genes: NP_810468.1

42. Acyl-[acyl-carrier-protein] synthetase  (n-C16:0), EC 6.2.1.20
   Acyl carrier protein + ATP + Hexadecanoate (n-C16:0) => AMP + Palmitoyl-ACP (n-C16:0ACP) + Diphosphate  (cytosol)
   Genes: G_NP_809597_1 or NP_811067.1 or NP_812271.1 or NP_812462.1

43. Acyl-[acyl-carrier-protein] synthetase  (n-C16:1)
   Acyl carrier protein + ATP + Hexadecenoate (n-C16:1) => AMP + Cis-hexadec-9-enoyl-[acyl-carrier protein] (n-C16:1) + Diphosphate  (cytosol)
   Genes: G_NP_809597_1 or NP_811067.1 or NP_812271.1 or NP_812462.1

44. Acyl-[acyl-carrier-protein] synthetase  (n-C18:1)
   Acyl carrier protein + ATP + Octadecenoate (n-C18:1) => AMP + Cis-octadec-11-enoyl-[acyl-carrier protein] (n-C18:1) + Diphosphate  (cytosol)
   Genes: G_NP_809597_1 or NP_811067.1 or NP_812271.1 or NP_812462.1

45. Acyl-[acyl-carrier-protein] synthetase  (n-C18:0), EC 6.2.1.20
   Acyl carrier protein + ATP + Octadecanoate (n-C18:0) => AMP + Octadecanoyl-ACP (n-C18:0ACP) + Diphosphate  (cytosol)
   Genes: G_NP_809597_1 or NP_811067.1 or NP_812271.1 or NP_812462.1

46. Acyl-[acyl-carrier-protein] synthetase  (n-C12:0), EC 6.2.1.
   Acyl carrier protein + ATP + Dodecanoate (n-C12:0) => AMP + Dodecanoyl-ACP (n-C12:0ACP) + Diphosphate  (cytosol)
   Genes: G_NP_809597_1 or NP_811067.1 or NP_812271.1 or NP_812462.1

47. Acyl-[acyl-carrier-protein] synthetase  (n-C10:0), EC 6.2.1.20
   Acyl carrier protein + ATP + Decanoate (n-C10:0) => AMP + Decanoyl-ACP (n-C10:0ACP) + Diphosphate  (cytosol)
   Genes: G_NP_809597_1 or NP_811067.1 or NP_812271.1 or NP_812462.1

48. Acyl-[acyl-carrier-protein] synthetase  (n-C8:0), EC 6.2.1.
   Acyl carrier protein + ATP + Octanoate (n-C8:0) => AMP + Octanoyl-ACP (n-C8:0ACP) + Diphosphate  (cytosol)
   Genes: G_NP_809597_1 or NP_811067.1 or NP_812271.1 or NP_812462.1

49. Fatty-acyl-ACP hydrolase, EC 3.1.2.21
   H2O + Octanoyl-ACP (n-C8:0ACP) => Acyl carrier protein + H+ + Octanoate (n-C8:0)  (cytosol)

50. Trans-2-decenoyl-ACP isomerase
   Trans-Dec-2-enoyl-[acyl-carrier protein] <=> Cis-dec-3-enoyl-[acyl-carrier protein] (n-C10:1)  (cytosol)
   Genes: NP_813117.1

51. 3-oxoacyl-[acyl-carrier-protein] synthase (n-C12:1), EC 2.3.1.41
   Cis-dec-3-enoyl-[acyl-carrier protein] (n-C10:1) + H+ + Malonyl-[acyl-carrier protein] => 3-oxo-cis-dodec-5-enoyl-[acyl-carrier protein] + Acyl carrier protein + CO2  (cytosol)
   Genes: G_NP_809035_1 or NP_812270.1 or NP_812745.1

52. 3-oxoacyl-[acyl-carrier-protein] reductase (n-C12:1), EC 1.1.1.100
   3-oxo-cis-dodec-5-enoyl-[acyl-carrier protein] + H+ + NADPH => (R)-3-hydroxy-cis-dodec-5-enoyl-[acyl-carrier protein] + NADP+  (cytosol)
   Genes: G_NP_809928_1 or NP_810824.1 or NP_811293.1 or NP_812682.1

53. 3-hydroxyacyl-[acyl-carrier-protein] dehydratase (n-C12:1), EC 4.2.1.61
   (R)-3-hydroxy-cis-dodec-5-enoyl-[acyl-carrier protein] => H2O + Trans-3-cis-5-dodecenoyl-[acyl-carrier protein]  (cytosol)
   Genes: NP_813117.1

54. Enoyl-[acyl-carrier-protein] reductase (NADH) (n-C12:1), EC 1.3.1.9
   H+ + NADH + Trans-3-cis-5-dodecenoyl-[acyl-carrier protein] => Cis-dodec-5-enoyl-[acyl-carrier protein] (n-C12:1) + NAD+  (cytosol)
   Genes: NP_810468.1

55. 3-oxoacyl-[acyl-carrier-protein] synthase (n-C14:1), EC 2.3.1.41
   Cis-dodec-5-enoyl-[acyl-carrier protein] (n-C12:1) + H+ + Malonyl-[acyl-carrier protein] => 3-oxo-cis-myristol-7-eoyl-[acyl-carrier protein] + Acyl carrier protein + CO2  (cytosol)
   Genes: G_NP_809035_1 or NP_812270.1 or NP_812745.1

56. 3-oxoacyl-[acyl-carrier-protein] reductase (n-C14:1), EC 1.1.1.100
   3-oxo-cis-myristol-7-eoyl-[acyl-carrier protein] + H+ + NADPH => (R)-3-hydroxy-cis-myristol-7-eoyl-[acyl-carrier protein] + NADP+  (cytosol)
   Genes: G_NP_809928_1 or NP_810824.1 or NP_811293.1 or NP_812682.1

57. 3-hydroxyacyl-[acyl-carrier-protein] dehydratase (n-C14:1), EC 4.2.1.61
   (R)-3-hydroxy-cis-myristol-7-eoyl-[acyl-carrier protein] => H2O + Trans-3-cis-7-myristoleoyl-[acyl-carrier protein]  (cytosol)
   Genes: NP_813117.1

58. Enoyl-[acyl-carrier-protein] reductase (NADH) (n-C14:1), EC 1.3.1.9
   H+ + NADH + Trans-3-cis-7-myristoleoyl-[acyl-carrier protein] => NAD+ + Cis-tetradec-7-enoyl-[acyl-carrier protein] (n-C14:1)  (cytosol)
   Genes: NP_810468.1

59. D-alanine-D-alanine ligase (reversible), EC 6.3.2.4
   2 D-Alanine + ATP <=> ADP + D-Alanyl-D-alanine + H+ + Phosphate  (cytosol)
   Genes: G_NP_810387_1 or NP_812624.1

60. UDP-N-acetylmuramoyl-L-alanyl-D-glutamyl-meso-2,6-diaminopimeloyl-D-alanyl-D-alanine synthetase, EC 6.3.2.10
   D-Alanyl-D-alanine + ATP + UDP-N-acetylmuramoyl-L-alanyl-D-gamma-glutamyl-meso-2,6-diaminopimelate => ADP + H+ + Phosphate + UDP-N-acetylmuramoyl-L-alanyl-D-glutamyl-meso-2,6-diaminopimeloyl-D-alanyl-D-alanine  (cytosol)
   Genes: G_NP_812555_1 or NP_813012.2

61. Phospho-N-acetylmuramoyl-pentapeptide-transferase (meso-2,6-diaminopimelate), EC 2.7.8.13
   Undecaprenyl phosphate + UDP-N-acetylmuramoyl-L-alanyl-D-glutamyl-meso-2,6-diaminopimeloyl-D-alanyl-D-alanine => Undecaprenyl-diphospho-N-acetylmuramoyl-L-alanyl-D-glutamyl-meso-2,6-diaminopimeloyl-D-alanyl-D-alanine + UMP  (cytosol)
   Genes: G_NP_810252_1 or NP_811800.1 or NP_812363.1

62. UDP-N-acetylglucosamine-N-acetylmuramyl-(pentapeptide)pyrophosphoryl-undecaprenol N-acetylglucosamine transferase, EC 2.4.1.227
   UDP-N-acetyl-D-glucosamine + Undecaprenyl-diphospho-N-acetylmuramoyl-L-alanyl-D-glutamyl-meso-2,6-diaminopimeloyl-D-alanyl-D-alanine => H+ + Undecaprenyl-diphospho-N-acetylmuramoyl-(N-acetylglucosamine)-L-ala-D-glu-meso-2,6-diaminopimeloyl-D-ala-D-ala + UDP  (cytosol)
   Genes: NP_812360.1

63. Fatty-acid-CoA ligase (decanoate transport via vectoral Co-A coupling)
   ATP [cytosol] + CoA [cytosol] + Decanoate (n-C10:0) [periplasm] + H+ [periplasm] => AMP [cytosol] + Decanoyl-CoA (n-C10:0CoA) [cytosol] + H+ [cytosol] + Diphosphate [cytosol]
   Genes: G_NP_809597_1 or NP_810139.1 or NP_811694.1 or NP_812462.1 or NP_812666.1

64. Fatty-acid-CoA thioesterase (decanoate), EC 3.1.2.2
   Decanoyl-CoA (n-C10:0CoA) + H2O => CoA + Decanoate (n-C10:0) + H+  (cytosol)

65. Fatty-acid-CoA ligase (dodecanoate transport via vectoral Co-A coupling)
   ATP [cytosol] + CoA [cytosol] + Dodecanoate (n-C12:0) [periplasm] + H+ [periplasm] => AMP [cytosol] + Dodecanoyl-CoA (n-C12:0CoA) [cytosol] + H+ [cytosol] + Diphosphate [cytosol]
   Genes: G_NP_809597_1 or NP_810139.1 or NP_811694.1 or NP_812462.1 or NP_812666.1

66. Fatty-acid-CoA thioesterase (dodecanoate), EC 3.1.2.2
   Dodecanoyl-CoA (n-C12:0CoA) + H2O => CoA + Dodecanoate (n-C12:0) + H+  (cytosol)

67. Fatty-acid-CoA ligase (tetradecanoate transport via vectoral Co-A coupling)
   ATP [cytosol] + CoA [cytosol] + H+ [periplasm] + Tetradecanoate (n-C14:0) [periplasm] => AMP [cytosol] + H+ [cytosol] + Diphosphate [cytosol] + Tetradecanoyl-CoA (n-C14:0CoA) [cytosol]
   Genes: G_NP_809597_1 or NP_810139.1 or NP_811694.1 or NP_812462.1 or NP_812666.1

68. Fatty-acid-CoA thioesterase (tetradecanoate), EC 3.1.2.2
   H2O + Tetradecanoyl-CoA (n-C14:0CoA) => CoA + H+ + Tetradecanoate (n-C14:0)  (cytosol)

69. Fatty-acid-CoA ligase (tetradecenoate transport via vectoral Co-A coupling)
   ATP [cytosol] + CoA [cytosol] + H+ [periplasm] + Tetradecenoate (n-C14:1) [periplasm] => AMP [cytosol] + H+ [cytosol] + Diphosphate [cytosol] + Tetradecenoyl-CoA (n-C14:1CoA) [cytosol]
   Genes: G_NP_809597_1 or NP_810139.1 or NP_811694.1 or NP_812462.1

70. Fatty-acid-CoA thioesterase (tetradecenoate)
   H2O + Tetradecenoyl-CoA (n-C14:1CoA) => CoA + H+ + Tetradecenoate (n-C14:1)  (cytosol)

71. Fatty-acid-CoA ligase (hexadecanoate transport via vectoral Co-A coupling)
   ATP [cytosol] + CoA [cytosol] + H+ [periplasm] + Hexadecanoate (n-C16:0) [periplasm] => AMP [cytosol] + H+ [cytosol] + Palmitoyl-CoA (n-C16:0CoA) [cytosol] + Diphosphate [cytosol]
   Genes: G_NP_809597_1 or NP_810139.1 or NP_811694.1 or NP_812462.1 or NP_812666.1

72. Fatty-acid-CoA thioesterase (hexadecanoate), EC 3.1.2.22
   H2O + Palmitoyl-CoA (n-C16:0CoA) => CoA + H+ + Hexadecanoate (n-C16:0)  (cytosol)

73. Fatty-acid-CoA ligase (hexadecenoate transport via vectoral Co-A coupling)
   ATP [cytosol] + CoA [cytosol] + H+ [periplasm] + Hexadecenoate (n-C16:1) [periplasm] => AMP [cytosol] + H+ [cytosol] + Hexadecenoyl-CoA (n-C16:1CoA) [cytosol] + Diphosphate [cytosol]
   Genes: G_NP_809597_1 or NP_810139.1 or NP_811694.1 or NP_812462.1

74. Fatty-acid-CoA thioesterase (hexadecenoate)
   H2O + Hexadecenoyl-CoA (n-C16:1CoA) => CoA + H+ + Hexadecenoate (n-C16:1)  (cytosol)

75. Fatty-acid-CoA ligase (octadecanoate transport via vectoral Co-A coupling)
   ATP [cytosol] + CoA [cytosol] + H+ [periplasm] + Octadecanoate (n-C18:0) [periplasm] => AMP [cytosol] + H+ [cytosol] + Diphosphate [cytosol] + Stearoyl-CoA (n-C18:0CoA) [cytosol]
   Genes: G_NP_809597_1 or NP_810139.1 or NP_811694.1 or NP_812462.1

76. Fatty-acid-CoA thioesterase (octadecanoate), EC 3.1.2.2
   H2O + Stearoyl-CoA (n-C18:0CoA) => CoA + H+ + Octadecanoate (n-C18:0)  (cytosol)

77. Fatty-acid-CoA ligase (octadecenoate transport via vectoral Co-A coupling)
   ATP [cytosol] + CoA [cytosol] + H+ [periplasm] + Octadecenoate (n-C18:1) [periplasm] => AMP [cytosol] + H+ [cytosol] + Octadecenoyl-CoA (n-C18:1CoA) [cytosol] + Diphosphate [cytosol]
   Genes: G_NP_809597_1 or NP_810139.1 or NP_811694.1 or NP_812462.1

78. Fatty-acid-CoA thioesterase (octadecenoate)
   H2O + Octadecenoyl-CoA (n-C18:1CoA) => CoA + H+ + Octadecenoate (n-C18:1)  (cytosol)

79. Fatty-acid-CoA ligase (hexanoate transport via vectoral Co-A coupling)
   ATP [cytosol] + CoA [cytosol] + H+ [periplasm] + Hexanoate (n-C6:0) [periplasm] => AMP [cytosol] + H+ [cytosol] + Hexanoyl-CoA (n-C6:0CoA) [cytosol] + Diphosphate [cytosol]
   Genes: G_NP_809597_1 or NP_810139.1 or NP_811694.1 or NP_812462.1 or NP_812666.1

80. Fatty-acid-CoA thioesterase (hexanoate)
   H2O + Hexanoyl-CoA (n-C6:0CoA) => CoA + H+ + Hexanoate (n-C6:0)  (cytosol)

81. Fatty-acid-CoA ligase (octanoate transport via vectoral Co-A coupling)
   ATP [cytosol] + CoA [cytosol] + H+ [periplasm] + Octanoate (n-C8:0) [periplasm] => AMP [cytosol] + H+ [cytosol] + Octanoyl-CoA (n-C8:0CoA) [cytosol] + Diphosphate [cytosol]
   Genes: G_NP_809597_1 or NP_810139.1 or NP_811694.1 or NP_812462.1 or NP_812666.1

82. Fatty-acid-CoA thioesterase (octanoate)
   H2O + Octanoyl-CoA (n-C8:0CoA) => CoA + H+ + Octanoate (n-C8:0)  (cytosol)

83. Glucosamine-1-phosphate N-acetyltransferase, EC 2.3.1.157
   Acetyl-CoA + D-Glucosamine 1-phosphate => N-Acetyl-D-glucosamine 1-phosphate + CoA + H+  (cytosol)
   Genes: G_NP_809389_1 or NP_810546.1

84. UDP-N-acetylglucosamine diphosphorylase, EC 2.7.7.23
   N-Acetyl-D-glucosamine 1-phosphate + H+ + UTP => Diphosphate + UDP-N-acetyl-D-glucosamine  (cytosol)
   Genes: G_NP_809389_1 or NP_810546.1

85. UDP-N-acetylglucosamine 1-carboxyvinyltransferase, EC 2.5.1.7
   Phosphoenolpyruvate + UDP-N-acetyl-D-glucosamine => Phosphate + UDP-N-acetyl-3-O-(1-carboxyvinyl)-D-glucosamine  (cytosol)
   Genes: NP_810918.1

86. UDP-N-acetylenolpyruvoylglucosamine reductase, EC 1.3.1.98
   H+ + NADPH + UDP-N-acetyl-3-O-(1-carboxyvinyl)-D-glucosamine => NADP+ + UDP-N-acetylmuramate  (cytosol)
   Genes: NP_810281.1

87. UDP-N-acetylmuramoyl-L-alanine synthetase, EC 6.3.2.8
   L-Alanine + ATP + UDP-N-acetylmuramate => ADP + H+ + Phosphate + UDP-N-acetylmuramoyl-L-alanine  (cytosol)
   Genes: NP_812359.1

88. UDP-N-acetylmuramoyl-L-alanyl-D-glutamate synthetase, EC 6.3.2.9
   ATP + D-Glutamate + UDP-N-acetylmuramoyl-L-alanine => ADP + H+ + Phosphate + UDP-N-acetylmuramoyl-L-alanyl-D-glutamate  (cytosol)
   Genes: NP_812362.1

89. UDP-N-acetylmuramoyl-L-alanyl-D-glutamyl-meso-2,6-diaminopimelate synthetase, EC 6.3.2.13
   Meso-2,6-Diaminoheptanedioate + ATP + UDP-N-acetylmuramoyl-L-alanyl-D-glutamate => ADP + H+ + Phosphate + UDP-N-acetylmuramoyl-L-alanyl-D-gamma-glutamyl-meso-2,6-diaminopimelate  (cytosol)
   Genes: NP_812364.1

90. Alpha-D-glucose cytidylyltransferase, EC 2.7.7.33
   CTP + D-Glucose 1-phosphate + H+ <=> Diphosphate + CDP-glucose  (cytosol)
   Genes: NP_810264.1

91. CDP glucose 4 6 dehydratase, EC 4.2.1.45
   CDP-glucose => H2O + CDP-4-dehydro-6-deoxy-D-glucose  (cytosol)

92. CDP 4 dehydro 6 deoxyglucose reductase
   H+ + NADH + CDP-4-dehydro-6-deoxy-D-glucose => H2O + NAD+ + CDP-4-dehydro-3-6-dideoxy-D-glucose  (cytosol)

93. CDP abequose synthase
   H+ + NADH + CDP-4-dehydro-3-6-dideoxy-D-glucose => NAD+ + CDP-abequose  (cytosol)

94. Glucose-1-phosphate thymidylyltransferase, EC 2.7.7.24
   DTTP + D-Glucose 1-phosphate + H+ => DTDPglucose + Diphosphate  (cytosol)
   Genes: G_NP_809376_1 or NP_810264.1 or NP_810930.1

95. DTDPglucose 4,6-dehydratase, EC 4.2.1.46
   DTDPglucose => DTDP-4-dehydro-6-deoxy-D-glucose + H2O  (cytosol)
   Genes: G_NP_809293_1 or NP_809379.1 or NP_809513.1 or NP_809972.1 or NP_810929.1

96. DTDP-4-dehydrorhamnose 3,5-epimerase, EC 5.1.3.13
   DTDP-4-dehydro-6-deoxy-D-glucose => DTDP-4-dehydro-6-deoxy-L-mannose  (cytosol)
   Genes: G_NP_809377_1 or NP_809741.1 or NP_810251.1

97. DTDP-4-dehydrorhamnose reductase, EC 1.1.1.133
   DTDP-4-dehydro-6-deoxy-L-mannose + H+ + NADPH => DTDP-L-rhamnose + NADP+  (cytosol)
   Genes: G_NP_809378_1 or NP_810643.1

98. UTP-glucose-1-phosphate uridylyltransferase (irreversible), EC 2.7.7.9
   D-Glucose 1-phosphate + H+ + UTP => Diphosphate + UDPglucose  (cytosol)
   Genes: NP_810546.1

99. UDPglucose 6-dehydrogenase, EC 1.1.1.22
   H2O + 2 NAD+ + UDPglucose => 3 H+ + 2 NADH + UDP-D-glucuronate  (cytosol)
   Genes: G_NP_809512_1 or NP_809742.1 or NP_810254.1

100. Glutamine-fructose-6-phosphate transaminase, EC 2.6.1.16
   D-Fructose 6-phosphate + L-Glutamine => D-Glucosamine 6-phosphate + L-Glutamate  (cytosol)
   Genes: NP_809467.1

101. Phosphoglucosamine mutase, EC 5.4.2.10
   D-Glucosamine 1-phosphate <=> D-Glucosamine 6-phosphate  (cytosol)
   Genes: NP_810461.1

102. Glutamate racemase, EC 5.1.1.3
   D-Glutamate <=> L-Glutamate  (cytosol)
   Genes: NP_812633.1

103. Myo-inositol 1-phosphatase, EC 3.1.3.25
   H2O + 1D-myo-Inositol 1-phosphate => Myo-Inositol + Phosphate  (cytosol)
   Genes: NP_811713.1

104. O-antigen Acetyl-Transferase
   Acetyl-CoA + Undecaprenyl diphosphate galactose-rhamnose-mannose-abequose => CoA + Undecaprenyl diphosphate galactose-rhamnose-mannose-abequose-acetyl  (cytosol)

105. Undecaprenyl-diphosphatase
   H2O + Undecaprenyl diphosphate => H+ + Phosphate + Undecaprenyl phosphate  (cytosol)
   Genes: G_NP_810767_1 or NP_812124.1

106. Undecaprenyl phosphate 4-amino-4-deoxy L-arabinose synthase
   Undecaprenyl phosphate + Uridine 5''-diphospho-{beta}-4-deoxy-4-amino-L-arabinose => Undecaprenyl phosphate-4-amino-4-deoxy-L-arabinose + UDP  (cytosol)
   Genes: G_NP_812291_1 or NP_813475.1

107. GDP-mannose phyrophosphatase, EC 3.6.1.21
   GDP-D-mannose + H2O => GMP + 2 H+ + D-Mannose 1-phosphate  (cytosol)

108. Mannose-1-phosphate guanylyltransferase (GDP), EC 2.7.7.22
   GDP + H+ + D-Mannose 1-phosphate => GDP-D-mannose + Phosphate  (cytosol)
   Genes: G_NP_809471_1 or NP_810546.1 or NP_811693.1